Nicotinate and nicotinamide metabolism in Lactiplantibacillus plantarum
Subsystem of 1590.4735 (emmamglass/ProbioticsAndWomensHealth), a genome-scale metabolic model of Lactiplantibacillus plantarum. It holds 14 reactions and 24 genes.
The model file names no subsystems; reactions are grouped by the subsystem or pathway that their identifiers have in BiGG, VMH, KEGG or MetaCyc, so a group may be only a fragment of its pathway.
The model names genes by KEGG entries, such as apel:CA267_016805. These are probably homologs, not this organism's own genes.

1. NAD diphosphatase (rxn38181_c), EC 3.6.1.22, 3.6.1.9
   H2O + NAD => AMP + 2 H+ + Nicotinamide ribonucleotide  (cytosol)
   Genes: apel:CA267_016805 or cfl:Cfla_2471 or chrz:CO230_00775 or lpj:JDM1_2498

2. Nicotinamide ribonucleotide phosphohydrolase (rxn30860_c), EC 3.1.3.5
   Nicotinamide ribonucleotide + H2O <=> Phosphate + N-Ribosylnicotinamide  (cytosol)
   Genes: tco:Theco_1499 or jeo:JMA_26230 or wei:EQG49_06470 or bih:BIP78_1623

3. N-ribosylnicotinamide ribohydrolase (rxn15165_c), EC 3.2.2.-, 3.2.2.1
   H2O + N-Ribosylnicotinamide => H+ + Nicotinamide + beta-D-Ribofuranose  (cytosol)
   Genes: ppe:PEPE_0161 or lps:LPST_C2319 or lpl:lp_2591

4. Nicotinamidase (rxn38280_c), EC 3.5.1.19, 3.5.1.4
   Nicotinamide + H2O <=> Niacin + NH3  (cytosol)
   Genes: tep:TepRe1_1603

5. Nicotinate Phosphoribosyltransferase (rxn31946_c), EC 2.4.2.11
   PPi + Nicotinate ribonucleotide <=> PRPP + Niacin  (cytosol)
   Genes: lps:LPST_C2278 or aaxa:NCTC10138_01451 or lpj:JDM1_0462

6. ATP:N-ribosylnicotinamide 5'-phosphotransferase (rxn01671_c), EC 2.7.1.22
   ATP + N-Ribosylnicotinamide <=> ADP + H+ + Nicotinamide ribonucleotide  (cytosol)
   Genes: smf:Smon_0517

7. Atp:Nicotinamide-Nucleotide Adenylyltransferase, Nucleus (rxn35311_c), EC 2.7.7.1, 2.7.7.18
   ATP + Nicotinamide ribonucleotide <=> NAD + PPi  (cytosol)
   Genes: mul:MUL_3692 or lpl:lp_1530 or smf:Smon_0517 or eml:EMELA_v1c05240 or ctt:CtCNB1_0648

8. Nicotinamide-D-ribonucleotide amidohydrolase (rxn01669_c), EC 3.5.1.42
   H2O + Nicotinamide ribonucleotide <=> NH3 + Nicotinate ribonucleotide  (cytosol)
   Genes: lps:LPST_C1906

9. Nicotinate D-ribonucleotide phosphohydrolase (rxn02400_c), EC 3.1.3.5
   Nicotinate ribonucleotide + H2O => Nicotinate D-ribonucleoside + Phosphate  (cytosol)
   Genes: tco:Theco_1499 or jeo:JMA_26230 or wei:EQG49_06470 or bih:BIP78_1623

10. Atp:Nicotinamide-Nucleotide Adenylyltransferase, Nucleus (rxn35310_c), EC 2.7.7.1, 2.7.7.18
   ATP + Nicotinate ribonucleotide => Deamido-NAD + PPi  (cytosol)
   Genes: mul:MUL_3692 or lpl:lp_1530 or smf:Smon_0517 or eml:EMELA_v1c05240 or ctt:CtCNB1_0648

11. Deamino-NAD+ nucleotidohydrolase (rxn02154_c), EC 3.6.1.22, 3.6.1.9
   H2O + Deamido-NAD <=> AMP + 2 H+ + Nicotinate ribonucleotide  (cytosol)
   Genes: apel:CA267_016805 or cfl:Cfla_2471 or chrz:CO230_00775 or lpj:JDM1_2498

12. Nad(+) Synthetase (rxn32216_c), EC 6.3.1.5, 6.3.5.1
   ATP + NH3 + Deamido-NAD => NAD + PPi + AMP + 2 H+  (cytosol)
   Genes: lpl:lp_0566

13. Quinolinate Synthase (rxn20661_c), EC 2.5.1.72
   Iminoaspartate + Glycerone-phosphate => Quinolinate + 2 H2O + Phosphate + H+  (cytosol)
   Genes: saga:M5M_19155

14. Rxnbwi-19.X (rxn38696_c), EC 2.7.1.23
   ATP + NAD <=> NADP + ADP + H+  (cytosol)
   Genes: lpl:lp_2222